beta-Alanine metabolism in an organism or community that the file does not name
Subsystem of model_bp1 (SystemsBioinformatics/pub-data), a genome-scale metabolic model of an organism or community that the file does not name. It holds 10 reactions and 35 genes.

1. R00233 (Malonyl-CoA<=>Acetyl-CoA+CO2) (003064)
   Malonyl-CoA <=> Acetyl-CoA + CO2  (C 00001)
   Genes: BP2062

2. R00705 (3-Oxopropanoate+CoA+NAD+<=>Acetyl-CoA+CO2+NADH+H+) (010980)
   CoA + 3-Oxopropanoate + NAD+ <=> Acetyl-CoA + CO2 + H+ + NADH  (C 00001)
   Genes: BP1615 or BP2417

3. R02869 (S-Adenosylmethioninamine+Spermidine<=>5'-Methylthioadenosine+Spermine) (002884)
   S-Adenosylmethioninamine + Spermidine <=> Spermine + 5''-Methylthioadenosine  (C 00001)
   Genes: BP2060

4. R00904 (3-Aminopropanal+NAD++H2O<=>beta-Alanine+NADH+H+) (009291)
   3-Aminopropanal + NAD+ + H2O <=> beta-Alanine + H+ + NADH  (C 00001)
   Genes: BP0360 or BP2157 or BP2678

5. R00907 (L-Alanine+3-Oxopropanoate<=>Pyruvate+beta-Alanine) (009294)
   L-Alanine + 3-Oxopropanoate <=> Pyruvate + beta-Alanine  (C 00001)
   Genes: BP3157

6. R00908 (beta-Alanine+2-Oxoglutarate<=>3-Oxopropanoate+L-Glutamate) (009295)
   beta-Alanine + 2-Oxoglutarate <=> 3-Oxopropanoate + L-Glutamate  (C 00001)
   Genes: BP1977 or BP2298

7. R00489 (L-Aspartate<=>beta-Alanine+CO2) (007100)
   L-Aspartate <=> CO2 + beta-Alanine  (C 00001)
   Genes: BP1816

8. R02473 (ATP+(R)-Pantoate+beta-Alanine<=>AMP+Diphosphate+Pantothenate) (000090)
   (R)-Pantoate + ATP + beta-Alanine <=> Pantothenate + Diphosphate + AMP  (C 00001)
   Genes: BP3821

9. R03045 (3-Hydroxypropionyl-CoA<=>Propenoyl-CoA+H2O) (009972)
   3-Hydroxypropionyl-CoA <=> H2O + Propenoyl-CoA  (C 00001)
   Genes: BP3305 or BP0627 or BP2093 or BP0029 or BP3198 or BP0145 or BP0669 or BP1782 or BP1536 or BP3844 or BP0534 or BP3304 or BP2550 or BP1781 or BP3277 or BP1808 or BP0309 or BP0662 or BP2677 or BP3219 or BP0417 or BP0635 or BP3317

10. R02549 (4-Aminobutyraldehyde+NAD++H2O<=>4-Aminobutanoate+NADH+H+) (004951)
   4-Aminobutyraldehyde + NAD+ + H2O <=> H+ + NADH + 4-Aminobutanoate  (C 00001)
   Genes: BP0360 or BP2157